Propanoate metabolism in an organism or community that the file does not name
Subsystem of SRR9206141.asm1 (Gibbons-Lab/2021_microbiome_course_data), a genome-scale metabolic model of an organism or community that the file does not name. It holds 5 reactions and 5 genes.
The model file names no subsystems; reactions are grouped by the subsystem or pathway that their identifiers have in BiGG, VMH, KEGG or MetaCyc, so a group may be only a fragment of its pathway.

- ATP + CoA + Propionate (n-C3:0) => AMP + Propanoyl-CoA + Diphosphate in the cytosol. Acetyl-CoA synthase (propionate) (EC 6.2.1.17), encoded by k141_103_50. MetaNetX MNXR95222.
- CoA + Propionyladenylate <=> AMP + Propanoyl-CoA in the cytosol. PACPT_1, encoded by k141_103_50 or k141_130_137.
- ATP + Bicarbonate + Propanoyl-CoA => ADP + H+ + (S)-Methylmalonyl-CoA + Phosphate in the cytosol. Propionyl-CoA carboxylase (EC 6.4.1.3), encoded by k141_112_17 or k141_65_185 or k141_77_102. Rhea 23720, 23721; KEGG R01859; MetaNetX MNXR103100.
- ATP + Propionate (n-C3:0) <=> Propionyladenylate + Diphosphate in the cytosol. APAT_1, encoded by k141_103_50 or k141_130_137.
- CoA + (S)-Methylmalonate semialdehyde + NAD+ => CO2 + NADH + Propanoyl-CoA in the cytosol. (S)-Methylmalonate semialdehyde:NAD+ oxidoreductase (CoA-propanoylating) (EC 1.2.1.27), no gene assigned. Rhea 31047, 31048; KEGG R00935; MetaNetX MNXR101666.